One subsystem of SRR9206123.asm1 (Gibbons-Lab/2021_microbiome_course_data), a genome-scale metabolic model of an organism or community that the file does not name: 5 reactions and 2 genes.
The model file names no subsystems; reactions are grouped by the subsystem or pathway that their identifiers have in BiGG, VMH, KEGG or MetaCyc, so a group may be only a fragment of its pathway.

1. Dihydropyrimidinase (dihydrothymine), EC 3.5.2.2
   5,6-Dihydrothymine + H2O → 3-Ureidoisobutyrate + H+  (cytosol)
   Genes: k141_2_45
   Rhea 37335, 37336; MetaNetX MNXR97433

2. Beta-ureidopropionase (D-3-amino-isobutanoate forming)
   3-Ureidoisobutyrate + H2O + 2 H+ → D-3-Amino-isobutanoate + CO2 + Ammonium  (cytosol)
   MetaNetX MNXR96346

3. Dihydrouracil dehydrogenase (NADP), EC 1.3.1.2
   5,6-dihydrouracil + NADP+ ⇌ H+ + NADPH + Uracil  (cytosol)
   Genes: k141_2_41
   Rhea 18093, 18094; KEGG R00978; MetaNetX MNXR97814

4. Dihydrothymin dehydrogenase (NADP), EC 1.3.1.2
   5,6-Dihydrothymine + NADP+ ⇌ H+ + NADPH + Thymine  (cytosol)
   Genes: k141_2_41
   MetaNetX MNXR97815

5. B-ureidopropionase, EC 3.5.1.6
   N-Carbamoyl-beta-alanine + H2O + 2 H+ → Beta-Alanine + CO2 + Ammonium  (cytosol)
   Rhea 11184, 11185; KEGG R00905; MetaNetX MNXR96347

Subsystem: Pyrimidine catabolism